One subsystem of Path2Models BMID000000141938, a genome-scale metabolic model of Parvibaculum lavamentivorans (strain DS-1 / DSM 13023 / NCIMB 13966): 5 reactions and 45 genes.
The model assigns no subsystems; reactions are grouped by the KEGG pathway of their KEGG reaction, so a group may be only a fragment of its pathway. Arrows are two-way because the pipeline did not curate directions.

1. (S)-3-Hydroxybutanoyl-CoA hydro-lyase, EC 4.2.1.-, 4.2.1.116, 4.2.1.17, 4.2.1.55
   H2O + crotonoyl-CoA(4-) <=> (S)-3-hydroxybutanoyl-CoA(4-)  (intracellular)
   Genes: Plav_0465 or Plav_0474 or Plav_0566 or Plav_1018 or Plav_1365 or Plav_1403 or Plav_1685 or Plav_1794 or Plav_2642 or Plav_2899 or Plav_3661 or MetaCyc_GHQA_225_MONOMER or MetaCyc_GHQA_371_MONOMER or MetaCyc_GHQA_481_MONOMER or MetaCyc_GHQA_488_MONOMER or MetaCyc_GHQA_576_MONOMER or MetaCyc_GHQA_649_MONOMER or MetaCyc_GHQA_820_MONOMER or MetaCyc_GHQA_821_MONOMER or MetaCyc_GHQA_861_MONOMER or MetaCyc_GHQA_1030_MONOMER or MetaCyc_GHQA_1040_MONOMER or MetaCyc_GHQA_1075_MONOMER or MetaCyc_GHQA_1136_MONOMER or MetaCyc_GHQA_1381_MONOMER or MetaCyc_GHQA_1420_MONOMER or MetaCyc_GHQA_1585_MONOMER or MetaCyc_GHQA_1704_MONOMER or MetaCyc_GHQA_1798_MONOMER or MetaCyc_GHQA_1802_MONOMER or MetaCyc_GHQA_1820_MONOMER or MetaCyc_GHQA_2650_MONOMER or MetaCyc_GHQA_2666_MONOMER or MetaCyc_GHQA_2670_MONOMER or MetaCyc_GHQA_2672_MONOMER or MetaCyc_GHQA_2935_MONOMER or MetaCyc_GHQA_2972_MONOMER or MetaCyc_GHQA_3301_MONOMER or MetaCyc_GHQA_3302_MONOMER or MetaCyc_GHQA_3707_MONOMER
   KEGG R03026

2. 4-Nitrophenyl phosphate phosphohydrolase, EC 3.1.3.1, 3.1.3.2, 3.1.3.41
   H2O + 4-nitrophenyl phosphate <=> H(+) + 4-nitrophenolate + phosphate  (intracellular)
   Genes: Plav_0979 or Plav_3044
   KEGG R03024

3. Anthranilate,NADH:oxygen oxidoreductase (1,2-hydroxylating, deaminating, decarboxylating), EC 1.14.12.1
   3 H(+) + NADH(2-) + anthranilate + dioxygen <=> CO(2) + NH4(+) + catechol + NAD(+)  (intracellular)
   Genes: Plav_0127
   KEGG R00823

4. Anthranilate,NADPH:oxygen oxidoreductase (1,2-hydroxylating, deaminating, decarboxylating), EC 1.14.12.1
   3 H(+) + anthranilate + dioxygen + NADPH <=> CO(2) + NH4(+) + catechol + NADP(+)  (intracellular)
   Genes: Plav_0127
   KEGG R00825

5. Acylamide aminohydrolase, EC 3.5.1.13, 3.5.1.4, 3.5.5.1
   H2O + benzamide <=> NH4(+) + benzoate  (intracellular)
   Genes: Plav_0798 or Plav_3043
   KEGG R05590

Subsystem: Aminobenzoate degradation